Glutathione metabolism in Rhodobacter sphaeroides (strain KD131 / KCTC 12085)
Subsystem of Path2Models BMID000000140244, a genome-scale metabolic model of Rhodobacter sphaeroides (strain KD131 / KCTC 12085). It holds 18 reactions and 33 genes.
The model assigns no subsystems; reactions are grouped by the KEGG pathway of their KEGG reaction, so a group may be only a fragment of its pathway. Arrows are two-way because the pipeline did not curate directions.

1. D-glucose-6-phosphate:NADP+ 1-oxidoreductase, EC 1.1.1.49
   H(+) + 6-O-phosphono-D-glucono-1,5-lactone + NADPH <-> NADP(+) + beta-D-glucose 6-phosphate(2-)  (intracellular)
   Genes: RSKD131_1057 or MetaCyc_GH1P_1066_MONOMER

2. Isocitrate:NADP+ oxidoreductase (decarboxylating), EC 1.1.1.42
   CO(2) + 2-oxoglutarate + NADPH <-> NADP(+) + isocitrate(3-)  (intracellular)
   Genes: RSKD131_1778 or RSKD131_2956

3. glutathione:NADP+ oxidoreductase, EC 1.6.4.2, 1.8.1.7
   H(+) + glutathione disulfide(2-) + NADPH <-> NADP(+) + 2 glutathione  (intracellular)
   Genes: RSKD131_1687 or MetaCyc_GH1P_1709_MONOMER

4. glutathione:hydrogen-peroxide oxidoreductase, EC 1.11.1.9
   hydrogen peroxide + 2 glutathione <-> glutathione disulfide(2-) + 2 H2O  (intracellular)
   Genes: RSKD131_0705 or MetaCyc_GH1P_713_MONOMER

5. glutathione:lipid-hydroperoxide oxidoreductase, EC 1.11.1.12
   lipid + glutathione disulfide(2-) + 2 H2O <-> alkyl hydroperoxide + 2 glutathione  (intracellular)
   Genes: MetaCyc_GH1P_713_MONOMER

6. gamma-L-glutamyl-L-cysteine:glycine ligase (ADP-forming), EC 6.3.2.3
   H(+) + glutathione + ADP + phosphate <-> glycine + ATP + L-gamma-glutamyl-L-cysteinate(1-)  (intracellular)
   Genes: RSKD131_0119 or MetaCyc_GH1P_119_MONOMER

7. L-glutamate:L-cysteine gamma-ligase (ADP-forming), EC 6.3.2.2
   H(+) + L-gamma-glutamyl-L-cysteinate(1-) + ADP + phosphate <-> ATP + L-cysteine zwitterion + L-glutamate  (intracellular)
   Genes: RSKD131_2397 or MetaCyc_GH1P_2428_MONOMER

8. L-cysteinylglycine dipeptidase, EC 3.4.11.1, 3.4.11.2, 3.4.11.23, 3.4.13.-, 3.4.13.18, 3.4.13.3
   H2O + L-cysteinylglycine <-> glycine + L-cysteine zwitterion  (intracellular)
   Genes: RSKD131_0284 or RSKD131_1215 or RSKD131_2778 or MetaCyc_GH1P_287_MONOMER

9. R04951, EC 3.4.11.1, 3.4.11.2, 3.4.11.23, 3.4.13.-
   H2O + R-S-Cysteinylglycine <-> S-alkyl-L-cysteine + glycine  (intracellular)
   Genes: RSKD131_0284 or RSKD131_1215 or RSKD131_2778

10. (5-Glutamyl)-peptide:amino-acid 5-glutamyltransferase, EC 2.3.2.2
   H2O + R-S-Glutathione <-> H(+) + R-S-Cysteinylglycine + L-glutamate  (intracellular)
   Genes: RSKD131_2891 or RSKD131_3447

11. glutathione gamma-glutamylaminopeptidase, EC 2.3.2.2, 3.4.11.4, 3.4.19.13
   H2O + glutathione <-> L-cysteinylglycine + L-glutamate  (intracellular)
   Genes: RSKD131_2891 or RSKD131_3447

12. glutathione:L-amino-acid 5-glutamyltransferase, EC 2.3.2.2
   H(+) + an L-amino acid + glutathione <-> 5-L-glutamyl amino acid + L-cysteinylglycine  (intracellular)
   Genes: RSKD131_2891 or RSKD131_3447 or MetaCyc_GH1P_2931_MONOMER

13. (5-L-Glutamyl)-L-amino-acid 5-glutamyltransferase (cyclizing), EC 2.3.2.4
   H(+) + an L-amino acid + 5-oxo-L-prolinate <-> 5-L-glutamyl amino acid  (intracellular)

14. 5-oxo-L-proline amidohydrolase (ATP-hydrolysing), EC 3.5.2.9
   2 H2O + ATP + 5-oxo-L-prolinate <-> H(+) + ADP + L-glutamate + phosphate  (intracellular)
   Genes: MetaCyc_GH1P_3833_MONOMER or MetaCyc_GH1P_2021_MONOMER or MetaCyc_GH1P_2022_MONOMER

15. RX:glutathione R-transferase, EC 2.5.1.18
   hexyl group + R-S-Glutathione <-> glutathione + RX  (intracellular)
   Genes: RSKD131_2131 or RSKD131_2269 or RSKD131_2540 or RSKD131_3289 or RSKD131_3290 or RSKD131_3542 or RSKD131_4222

16. gamma-L-glutamyl-L-cysteinyl-glycine:spermidine ligase (ADP-forming), EC 6.3.1.8, 6.3.1.9
   H(+) + glutathionylspermidinium(2+) + ADP + phosphate <-> spermidine(3+) + ATP + glutathione  (intracellular)
   Genes: MetaCyc_GH1P_3646_MONOMER or MetaCyc_GH1P_3968_MONOMER

17. 6-phospho-D-gluconate:NADP+ 2-oxidoreductase (decarboxylating), EC 1.1.1.-, 1.1.1.44
   CO(2) + D-ribulose 5-phosphate(2-) + NADPH <-> 6-phosphonatooxy-D-gluconate + NADP(+)  (intracellular)
   Genes: MetaCyc_GH1P_1124_MONOMER

18. L-ornithine carboxy-lyase (putrescine-forming), EC 4.1.1.17
   H(+) + L-ornithinium(1+) <-> putrescine + CO(2)  (intracellular)
   Genes: RSKD131_0293

Genes: RSKD131_1057, MetaCyc_GH1P_1066_MONOMER, RSKD131_0293, RSKD131_0284, RSKD131_1215, RSKD131_2778, RSKD131_2891, RSKD131_3447, RSKD131_0705, MetaCyc_GH1P_713_MONOMER, RSKD131_1778, RSKD131_2956, RSKD131_0119, MetaCyc_GH1P_119_MONOMER, RSKD131_2397, MetaCyc_GH1P_2428_MONOMER, MetaCyc_GH1P_287_MONOMER, MetaCyc_GH1P_2931_MONOMER, RSKD131_2131, RSKD131_2269, RSKD131_2540, RSKD131_3289, RSKD131_3290, RSKD131_3542, RSKD131_4222, RSKD131_1687, MetaCyc_GH1P_1709_MONOMER, MetaCyc_GH1P_1124_MONOMER, MetaCyc_GH1P_3646_MONOMER, MetaCyc_GH1P_3968_MONOMER, MetaCyc_GH1P_3833_MONOMER, MetaCyc_GH1P_2021_MONOMER, MetaCyc_GH1P_2022_MONOMER